Skeletal Muscle ['T3(81427)'] (ACabbia/tissueModels-distance): Transport, Nuclear
Organism: an organism or community that the file does not name
20 reactions.
The model file names no subsystems; reactions are grouped by the subsystem or pathway that their identifiers have in BiGG, VMH, KEGG or MetaCyc, so a group may be only a fragment of its pathway.

reaction | equation | compartment | EC | gene rule | PMID
ACNAMtn: N-acetylneuraminate nuclear import | N-acetylneuraminate [cytoplasm] => N-acetylneuraminate [nucleus] | several | - | - | -
CMPACNAtn: CMP-Sia nuclear export | CMP-N-acetyl-beta-neuraminate(2-) [nucleus] => CMP-N-acetyl-beta-neuraminate(2-) [cytoplasm] | several | - | - | -
CTPtn: CTP diffusion in nucleus | CTP(4-) [cytoplasm] <=> CTP(4-) [nucleus] | several | - | - | -
DCTPtn: dCTP diffusion in nucleus | dCTP [cytoplasm] <=> dCTP [nucleus] | several | - | - | -
DUDPtn: dUDP nuclear transport | dUDP(3-) [cytoplasm] <=> dUDP(3-) [nucleus] | several | - | - | -
DUMPtn: dUMP nuclear transport | dUMP(2-) [cytoplasm] <=> dUMP(2-) [nucleus] | several | - | - | -
DURItn: deoxyuridine  transport in nucleus | 2'-deoxyuridine [cytoplasm] <=> 2'-deoxyuridine [nucleus] | several | - | - | -
H2O2tn: hydrogen peroxide nuclear transport | hydrogen peroxide [cytoplasm] <=> hydrogen peroxide [nucleus] | several | - | - | -
H2Otn: H2O transport, nuclear | water [nucleus] <=> water [cytoplasm] | several | - | - | -
MI13456Ptn: inositol 1,3,4,5,6-pentakisphosphate nuclear transport (diffusion) | myo-inositol 1,3,4,5,6-pentakisphosphate(10-) [cytoplasm] <=> myo-inositol 1,3,4,5,6-pentakisphosphate(10-) [nucleus] | several | - | - | -
MINOHPtn: inositol hexakisphosphate nuclear transport (diffusion) | myo-inositol hexakisphosphate(12-) [cytoplasm] <=> myo-inositol hexakisphosphate(12-) [nucleus] | several | - | - | -
NH4tn: ammonia nuclear transport | ammonium [cytoplasm] <=> ammonium [nucleus] | several | - | - | -
O2Stn: superoxide anion transport via diffusion (nucleus) | superoxide [cytoplasm] <=> superoxide [nucleus] | several | - | - | -
O2tn: O2 nuclear transport | dioxygen [cytoplasm] <=> dioxygen [nucleus] | several | - | - | -
PAIL_HStn: phosphatidylinositol nuclear transport (diffusion) | 1-phosphatidyl-1D-myo-inositol(1-) [cytoplasm] <=> 1-phosphatidyl-1D-myo-inositol(1-) [nucleus] | several | - | - | -
PAIL45P_HStn: phosphatidylinositol 4,5-bisphosphate nuclear transport (diffusion) | 1-phosphatidyl-1D-myo-inositol 4,5-bisphosphate [cytoplasm] <=> 1-phosphatidyl-1D-myo-inositol 4,5-bisphosphate [nucleus] | several | - | - | -
PAIL4P_HStn: phosphatidylinositol 4-phosphate nuclear transport (diffusion) | 1-phosphatidyl-1D-myo-inositol 4-phosphate(3-) [cytoplasm] <=> 1-phosphatidyl-1D-myo-inositol 4-phosphate(3-) [nucleus] | several | - | - | -
PItn: phosphate transport, nuclear | hydrogenphosphate [nucleus] <=> hydrogenphosphate [cytoplasm] | several | - | - | -
r1459: Transport reaction | diphosphate(3-) [cytoplasm] <=> diphosphate(3-) [nucleus] | several | - | - | -
4ABUTtcn: transport of GABA | gamma-aminobutyric acid [cytoplasm] => gamma-aminobutyric acid [nucleus] | several | - | - | -